One subsystem of Gut microbiome atlas model msp_0336, a genome-scale metabolic model of Bacteroides fluxus (metagenomic species pangenome msp_0336): 5 reactions.
The model file names no subsystems; reactions are grouped by the subsystem or pathway that their identifiers have in BiGG, VMH, KEGG or MetaCyc, so a group may be only a fragment of its pathway.

1. Selenomethionine methanethiol-lyase (deaminating), EC 4.4.1.11
   H2O + Selenomethionine ⇌ NH3 + 2-Oxobutyrate + Methaneselenol  (cytosol)

2. ATP:sulfate adenylyltransferase, EC 2.7.7.4
   ATP + Selenate ⇌ PPi + Adenylylselenate  (cytosol)

3. Selenocystathionine L-homocysteine-lyase (deaminating), EC 4.4.1.8
   H2O + Selenocystathionine → NH3 + Pyruvate + Selenohomocysteine  (cytosol)

4. Hydrogen selenide:NADP+ oxidoreductase, EC 1.8.1.-
   3 NADPH + 3 H+ + Selenite → 3 H2O + 3 NADP + Selenide  (cytosol)

5. ATP:selenide, water phosphotransferase, EC 2.7.9.3
   H2O + ATP + Selenide ⇌ Phosphate + AMP + 2 H+ + Selenophosphate  (cytosol)

Subsystem: Selenocompound metabolism